A KEGG organism pathway
Organism: Chlamydia psittaci 01DC12 (Prokaryotes > Bacteria > Chlamydiota > Chlamydia)
Genes are placed on KEGG's reference pathway by orthology. The organism may not use every step.

Reactions
L-Tyrosine => L-Tyrosyl-tRNA(Tyr). ATP + L-Tyrosine + tRNA(Tyr) <=> AMP + Diphosphate + L-Tyrosyl-tRNA(Tyr) (R02918, EC 6.1.1.1). Catalysed by tyrosyl-tRNA synthetase: tyrS (BN356_4271).
L-Alanine => L-Alanyl-tRNA. ATP + L-Alanine + tRNA(Ala) <=> AMP + Diphosphate + L-Alanyl-tRNA (R03038, EC 6.1.1.7). Catalysed by alanyl-tRNA synthetase: BN356_8611.
L-Arginine => L-Arginyl-tRNA(Arg). ATP + L-Arginine + tRNA(Arg) <=> AMP + Diphosphate + L-Arginyl-tRNA(Arg) (R03646, EC 6.1.1.19). Catalysed by arginyl-tRNA synthetase: ArgS (BN356_1801).
L-Asparaginyl-tRNA(Asn) => L-Aspartyl-tRNA(Asn). L-Asparaginyl-tRNA(Asn) + L-Glutamate + Orthophosphate + ADP <=> L-Aspartyl-tRNA(Asn) + L-Glutamine + ATP + H2O (R04212, EC 6.3.5.6). Catalysed by aspartyl-tRNA(Asn)/glutamyl-tRNA(Gln) amidotransferase subunit A: gatA (BN356_2921); aspartyl-tRNA(Asn)/glutamyl-tRNA(Gln) amidotransferase subunit B: gatB (BN356_2931); aspartyl-tRNA(Asn)/glutamyl-tRNA(Gln) amidotransferase subunit C: gatC (BN356_2911).
L-Cysteine => L-Cysteinyl-tRNA(Cys). ATP + L-Cysteine + tRNA(Cys) <=> AMP + Diphosphate + L-Cysteinyl-tRNA(Cys) (R03650, EC 6.1.1.16). Catalysed by cysteinyl-tRNA synthetase: BN356_8251.
Glutaminyl-tRNA => L-Glutamyl-tRNA(Gln). Glutaminyl-tRNA + L-Glutamate + Orthophosphate + ADP <=> L-Glutamyl-tRNA(Gln) + L-Glutamine + ATP + H2O (R03905, EC 6.3.5.7). Catalysed by aspartyl-tRNA(Asn)/glutamyl-tRNA(Gln) amidotransferase subunit A: gatA; aspartyl-tRNA(Asn)/glutamyl-tRNA(Gln) amidotransferase subunit B: gatB; aspartyl-tRNA(Asn)/glutamyl-tRNA(Gln) amidotransferase subunit C: gatC.
Glycine => Glycyl-tRNA(Gly). ATP + Glycine + tRNA(Gly) <=> AMP + Diphosphate + Glycyl-tRNA(Gly) (R03654, EC 6.1.1.14). Catalysed by glycyl-tRNA synthetase: glyQ (BN356_8111).
L-Histidine => L-Histidyl-tRNA(His). ATP + L-Histidine + tRNA(His) <=> AMP + Diphosphate + L-Histidyl-tRNA(His) (R03655, EC 6.1.1.21). Catalysed by histidyl-tRNA synthetase: hisS (BN356_0821).
L-Isoleucine => L-Isoleucyl-tRNA(Ile). ATP + L-Isoleucine + tRNA(Ile) <=> AMP + Diphosphate + L-Isoleucyl-tRNA(Ile) (R03656, EC 6.1.1.5). Catalysed by isoleucyl-tRNA synthetase: ileS (BN356_6511).
L-Leucine => L-Leucyl-tRNA. ATP + L-Leucine + tRNA(Leu) <=> AMP + Diphosphate + L-Leucyl-tRNA (R03657, EC 6.1.1.4). Catalysed by leucyl-tRNA synthetase: leuS (BN356_6021).
L-Lysine => L-Lysyl-tRNA. ATP + L-Lysine + tRNA(Lys) <=> AMP + Diphosphate + L-Lysyl-tRNA (R03658, EC 6.1.1.6). Catalysed by lysyl-tRNA synthetase, class II: BN356_8261.
L-Methionine => L-Methionyl-tRNA. ATP + L-Methionine + tRNA(Met) <=> AMP + Diphosphate + L-Methionyl-tRNA (R03659, EC 6.1.1.10). Catalysed by methionyl-tRNA synthetase: metG (BN356_6381).
L-Methionyl-tRNA + 10-Formyltetrahydrofolate <=> Tetrahydrofolate + N-Formylmethionyl-tRNA (R03940, EC 2.1.2.9). Catalysed by methionyl-tRNA formyltransferase: fmt (BN356_0961).
L-Phenylalanine => L-Phenylalanyl-tRNA(Phe). ATP + L-Phenylalanine + tRNA(Phe) <=> AMP + Diphosphate + L-Phenylalanyl-tRNA(Phe) (R03660, EC 6.1.1.20). Catalysed by phenylalanyl-tRNA synthetase alpha chain: pheS (BN356_7591); phenylalanyl-tRNA synthetase beta chain: pheT (BN356_1531).
L-Proline => L-Prolyl-tRNA(Pro). ATP + L-Proline + tRNA(Pro) <=> AMP + Diphosphate + L-Prolyl-tRNA(Pro) (R03661, EC 6.1.1.15). Catalysed by prolyl-tRNA synthetase: proS (BN356_2511).
L-Serine => L-Seryl-tRNA(Ser). ATP + L-Serine + tRNA(Ser) <=> AMP + Diphosphate + L-Seryl-tRNA(Ser) (R03662, EC 6.1.1.11). Catalysed by seryl-tRNA synthetase: serS (BN356_8861).
L-Threonine => L-Threonyl-tRNA(Thr). ATP + L-Threonine + tRNA(Thr) <=> AMP + Diphosphate + L-Threonyl-tRNA(Thr) (R03663, EC 6.1.1.3). Catalysed by threonyl-tRNA synthetase: thrS (BN356_9471).
L-Tryptophan => L-Tryptophanyl-tRNA(Trp). ATP + L-Tryptophan + tRNA(Trp) <=> AMP + Diphosphate + L-Tryptophanyl-tRNA(Trp) (R03664, EC 6.1.1.2). Catalysed by tryptophanyl-tRNA synthetase: trpS (BN356_9511).
L-Valine => L-Valyl-tRNA(Val). ATP + L-Valine + tRNA(Val) <=> AMP + Diphosphate + L-Valyl-tRNA(Val) (R03665, EC 6.1.1.9). Catalysed by valyl-tRNA synthetase: valS (BN356_6661).
L-Aspartate => L-Aspartyl-tRNA(Asp). tRNA(Asp) + L-Aspartate + ATP <=> L-Aspartyl-tRNA(Asp) + Diphosphate + AMP (R05577, EC 6.1.1.12). Catalysed by aspartyl-tRNA synthetase: aspS (BN356_0831).
L-Glutamate => L-Glutamyl-tRNA(Glu). tRNA(Glu) + L-Glutamate + ATP <=> L-Glutamyl-tRNA(Glu) + Diphosphate + AMP (R05578, EC 6.1.1.17). Catalysed by glutamyl-tRNA synthetase: gltX (BN356_1901).
L-Serine => L-Seryl-tRNA(Sec). ATP + L-Serine + tRNA(Sec) <=> AMP + Diphosphate + L-Seryl-tRNA(Sec) (R08218, EC 6.1.1.11). Catalysed by seryl-tRNA synthetase: serS.

Other genes on the map
BN356_0041: tRNA-Ala [K14218]
BN356_5811: tRNA-Ala [K14218]
BN356_0221: tRNA-Arg [K14219]
BN356_1621: tRNA-Arg [K14219]
BN356_3741: tRNA-Arg [K14219]
BN356_9692: tRNA-Arg [K14219]
BN356_6331: tRNA-Asn [K14220]
BN356_5151: tRNA-Asp [K14221]
BN356_8541: tRNA-Cys [K14222]
BN356_8081: tRNA-Gln [K14223]
BN356_0471: tRNA-Glu [K14224]
BN356_0521: tRNA-Gly [K14225]
BN356_9081: tRNA-Gly [K14225]
BN356_5801: tRNA-Ile [K14227]
BN356_0871: tRNA-Leu [K14228]
BN356_1231: tRNA-Leu [K14228]
BN356_1571: tRNA-Leu [K14228]
BN356_1671: tRNA-Leu [K14228]
BN356_7271: tRNA-Leu [K14228]
BN356_0461: tRNA-Lys [K14229]
BN356_5991: tRNA-Met [K14230]
BN356_6001: tRNA-Met [K14230]
BN356_6921: tRNA-Met [K14230]
BN356_2031: tRNA-Phe [K14231]
BN356_10001: tRNA-Pro [K14232]
BN356_4241: tRNA-Pro [K14232]
BN356_1311: tRNA-Ser [K14233]
BN356_2101: tRNA-Ser [K14233]
BN356_3031: tRNA-Ser [K14233]
BN356_7581: tRNA-Ser [K14233]
BN356_0431: tRNA-Thr [K14234]
BN356_5191: tRNA-Thr [K14234]
BN356_6881: tRNA-Thr [K14234]
BN356_6861: tRNA-Trp [K14235]
BN356_5201: tRNA-Tyr [K14236]
BN356_5152: tRNA-Val [K14237]
BN356_7661: tRNA-Val [K14237]

The pathway described above: Aminoacyl-tRNA biosynthesis - Chlamydia psittaci 01DC12
KEGG pathway cpsd00970
Class: Genetic Information Processing > Translation
